# De Novo Triacylglycerol Biosynthesis TG(19:0/22:0/i-20:0) (SMP0101655, PW102695)

Organism: Mus musculus
Category: Metabolic
Propagated by homology from PW034345

## Summary
A triglyceride (TG, triacylglycerol, TAG, or triacylglyceride) is an ester derived from glycerol and three fatty acids. Triglycerides are the main constituents of body fat in humans and other animals, as well as vegetable fat. They are also present in the blood to enable the bidirectional transference of adipose fat and blood glucose from the liver, and are a major component of human skin oils (Wikipedia). De novo biosynthesis of triglycerides is also known as the phosphatidic acid pathway, and it is mainly associated with the liver and adipose tissue. All membrane-localized enzymes are coloured dark green in the image. First, dihydroxyacetone phosphate (or glycerone phosphate) from glycolysis is used by the cytosolic enzyme glycerol-3-phosphate dehydrogenase [NAD(+)] to synthesize sn-glycerol 3-phosphate. Second, the mitochondrial outer membrane enzyme glycerol-3-phosphate acyltransferase esterifies an acyl-group to the sn-1 position of sn-glycerol 3-phosphate to form 1-acyl-sn-glycerol 3-phosphate (lysophosphatidic acid or LPA). The next three steps are localized to the endoplasmic reticulum membrane. The enzyme 1-acyl-sn-glycerol-3-phosphate acyltransferase converts LPA into phosphatidic acid (1,2-diacyl-sn-glycerol 3-phosphate) by esterifying an acyl-group to the sn-2 position of the glycerol backbone. Next, magnesium-dependent phosphatidate phosphatase catalyzes the conversion of phosphatidic acid into diacylglycerol. Last, the enzyme diacylglycerol O-acyltransferase synthesizes triacylglycerol from diacylglycerol and a fatty acyl-CoA.

## Reactions
1. NADH + Dihydroxyacetone phosphate + Hydrogen Ion => NAD + Glycerol 3-phosphate; enzyme: Glycerol-3-phosphate dehydrogenase [NAD(+)], cytoplasmic (Gpd1)
2. Nonadecanoyl-CoA + Glycerol 3-phosphate => Coenzyme A + LPA(19:0/0:0); enzyme: Glycerol-3-phosphate acyltransferase 1, mitochondrial (Gpam)
3. Transport: LPA(19:0/0:0) [Mitochondrial Outer Membrane] => LPA(19:0/0:0) [Endoplasmic Reticulum Membrane]
4. Docosanoyl-CoA + LPA(19:0/0:0) => Coenzyme A + PA(19:0/22:0); enzyme: 1-acyl-sn-glycerol-3-phosphate acyltransferase beta (Agpat2)
5. PA(19:0/22:0) + Water => Phosphate + DG(19:0/22:0/0:0); enzyme: Phosphatidate phosphatase LPIN1 (Lpin1)
6. Isoeicosanoyl-CoA + DG(19:0/22:0/0:0) => Coenzyme A + TG(19:0/22:0/i-20:0); enzyme: Diacylglycerol O-acyltransferase 1 (Dgat1)

## Linked pathways
Glycolysis via Dihydroxyacetone phosphate

## Proteins
Diacylglycerol O-acyltransferase 1 (Dgat1, Q9Z2A7); Glycerol-3-phosphate acyltransferase 1, mitochondrial (Gpam, Q61586); Phosphatidate phosphatase LPIN1 (Lpin1, Q91ZP3); 1-acyl-sn-glycerol-3-phosphate acyltransferase beta (Agpat2, Q8K3K7); Glycerol-3-phosphate dehydrogenase [NAD(+)], cytoplasmic (Gpd1, P13707)

## Metabolites
Coenzyme A; DG(19:0/22:0/0:0); Dihydroxyacetone phosphate; Docosanoyl-CoA; Glycerol 3-phosphate; Hydrogen Ion; Isoeicosanoyl-CoA; LPA(19:0/0:0); NAD; NADH; Nonadecanoyl-CoA; PA(19:0/22:0); Phosphate; TG(19:0/22:0/i-20:0); Water

## References
PMID 8944226